map00760 in Lactiplantibacillus plantarum WCFS1
Subsystem of LPL_AU1 (Devlin-Moyer/macaw), a genome-scale metabolic model of Lactiplantibacillus plantarum WCFS1. It holds 5 reactions and 4 genes.

reaction | equation | compartment | EC | gene rule | PMID
NNATr: Nicotinate-nucleotide adenylyltransferase | ATP C10H12N5O13P3 + H+ + Nicotinate D-ribonucleotide <-> Deamino-NAD+ + Diphosphate | cytosol | 2.7.7.1, 2.7.7.18 | lp_1530 | -
NADS1: NAD synthase (nh3) | Deamino-NAD+ + Ammonium + ATP C10H12N5O13P3 -> H+ + Diphosphate + AMP C10H12N5O7P + NAD+ | cytosol | 6.3.1.5, 6.3.5.1 | lp_0566 | -
NNAM: Nicotinamidase | Nicotinamide + H2O -> Nicotinate + Ammonium | cytosol | 3.5.1.19 | lp_2612 | -
NADK: NAD kinase | NAD+ + ATP C10H12N5O13P3 -> H+ + ADP C10H12N5O10P2 + NADP+ | cytosol | 2.7.1.23 | lp_2222 | -
NMNAT: Nicotinamide-nucleotide adenylyltransferase | ATP C10H12N5O13P3 + H+ + NMN C11H14N2O8P -> NAD+ + Diphosphate | cytosol | 2.7.7.1, 2.7.7.18 | lp_1530 | -

Genes: lp_1530, lp_0566, lp_2612, lp_2222